Glycerophospholipid metabolism in Salmonella enterica subsp enterica serovar Agona str 61 O 08 (part 2 of 2)
Subsystem of AGORA2 Salmonella enterica subsp enterica serovar Agona str 61 O 08, a genome-scale metabolic model of Salmonella enterica subsp enterica serovar Agona str 61 O 08, version 2.01. It holds 206 reactions and 68 genes.

reaction | equation | compartment | EC | gene rule | PMID
G3PATI14: isotetradecanoyl-glycerol-3-phosphate O-acyltransferase | Glycerol 3-phosphate + proton + fa1coa,Iso-C14:0 CoA Isotetradecanoyl-CoA => 1-isotetradecanoyl-sn-glycerol 3-phosphate (12-methyl-tridecanoyl, iso-C14) + Coenzyme A | cytosol | 2.3.1.15 | (SA61_RS16830 or WP_001272784.1) or (SA61_RS23550 and SA61_RS21225) | -
ACOAAGPATI14: isotetradecanoyl-1-acylglycerol-3-phosphate O-acyltransferase | 1-isotetradecanoyl-sn-glycerol 3-phosphate (12-methyl-tridecanoyl, iso-C14) + fa1coa,Iso-C14:0 CoA Isotetradecanoyl-CoA => Coenzyme A + proton + 1,2-diisotetradecanoyl-sn-glycerol 3-phosphate (12-methyl-tridecanoyl, iso-C14) | cytosol | 2.3.1.51 | SA61_RS11210 or WP_000965730.1 | -
DASYNI14: isotetradecanoyl-phosphatidate cytidylyltransferase | CTP + proton + 1,2-diisotetradecanoyl-sn-glycerol 3-phosphate (12-methyl-tridecanoyl, iso-C14) => CDP-1,2-diisotetradecanoylglycerol (12-methyl-tridecanoyl, iso-C14) + Diphosphate | cytosol | 2.7.7.41 | SA61_RS26870 or WP_000922422.1 | -
PGSAI14: isotetradecanoyl-CDPdiacylglycerolsn-glycerol-3-phosphate 3-phosphatidyltransferase | CDP-1,2-diisotetradecanoylglycerol (12-methyl-tridecanoyl, iso-C14) + Glycerol 3-phosphate => CMP + proton + Phosphatidylglycerophosphate (12-methyltridecanoyl, iso-C14) | cytosol | 2.7.8.5 | WP_001160192.1 or SA61_RS12710 | -
PGPPI14: isotetradecanoyl-Phosphatidylglycerophosphate phosphohydrolase | Water + Phosphatidylglycerophosphate (12-methyltridecanoyl, iso-C14) => Phosphatidylglycerol (12-methyltridecanoyl, iso-C14) + hydrogenphosphate | cytosol | 3.1.3.27 | (SA61_RS18885 or WP_000154063.1) or (SA61_RS16285 or WP_000948651.1) | -
PSSAI14: isotetradecanoyl-CDPdiacylglycerol-serine O-phosphatidyltransferase | CDP-1,2-diisotetradecanoylglycerol (12-methyl-tridecanoyl, iso-C14) + L-serine => CMP + proton + Phosphatidylserine (12-methyl-tridecanoyl, iso-C14) | cytosol | 2.7.8.8 | SA61_RS08420 | -
PSDI14: isotetradecanoyl-phosphatidylserine decarboxylase | proton + Phosphatidylserine (12-methyl-tridecanoyl, iso-C14) => Carbon dioxide + Phosphatidylethanolamine (12-methyl-tridecanoyl, iso-C14) | cytosol | 4.1.1.65 | SA61_RS13335 | -
G3PATI15: isopentadecanoyl-glycerol-3-phosphate O-acyltransferase | Glycerol 3-phosphate + proton + fa3coa,Iso-C15:0 CoA Isopentadecanoyl-CoA => 1-isopentadecanoyl-sn-glycerol 3-phosphate (13-methyl-tetradecanoyl, iso-C15) + Coenzyme A | cytosol | 2.3.1.15 | (SA61_RS16830 or WP_001272784.1) or (SA61_RS21225 and SA61_RS23550) | -
ACOAAGPATI15: isopentadecanoyl-1-acylglycerol-3-phosphate O-acyltransferase | 1-isopentadecanoyl-sn-glycerol 3-phosphate (13-methyl-tetradecanoyl, iso-C15) + fa3coa,Iso-C15:0 CoA Isopentadecanoyl-CoA => Coenzyme A + proton + 1,2-diisopentadecanoyl-sn-glycerol 3-phosphate (13-methyl-tetradecanoyl, iso-C15) | cytosol | 2.3.1.51 | SA61_RS11210 or WP_000965730.1 | -
DASYNI15: isopentadecanoyl-phosphatidate cytidylyltransferase | CTP + proton + 1,2-diisopentadecanoyl-sn-glycerol 3-phosphate (13-methyl-tetradecanoyl, iso-C15) => CDP-1,2-diisopentadecanoylglycerol (13-methyl-tetradecanoyl, iso-C15) + Diphosphate | cytosol | 2.7.7.41 | WP_000922422.1 or SA61_RS26870 | -
PGSAI15: isopentadecanoyl-CDPdiacylglycerolsn-glycerol-3-phosphate 3-phosphatidyltransferase | CDP-1,2-diisopentadecanoylglycerol (13-methyl-tetradecanoyl, iso-C15) + Glycerol 3-phosphate => CMP + proton + Phosphatidylglycerophosphate (13-methyltetradecanoyl, iso-C15) | cytosol | 2.7.8.5 | WP_001160192.1 or SA61_RS12710 | -
PGPPI15: isopentadecanoyl-Phosphatidylglycerophosphate phosphohydrolase | Water + Phosphatidylglycerophosphate (13-methyltetradecanoyl, iso-C15) => Phosphatidylglycerol (13-methyltetradecanoyl, iso-C15) + hydrogenphosphate | cytosol | 3.1.3.27 | (WP_000154063.1 or SA61_RS18885) or (WP_000948651.1 or SA61_RS16285) | -
PSSAI15: isopentadecanoyl-CDPdiacylglycerol-serine O-phosphatidyltransferase | CDP-1,2-diisopentadecanoylglycerol (13-methyl-tetradecanoyl, iso-C15) + L-serine => CMP + proton + Phosphatidylserine (13-methyl-tetradecanoyl, iso-C15) | cytosol | 2.7.8.8 | SA61_RS08420 | -
PSDI15: isopentadecanoyl-phosphatidylserine decarboxylase | proton + Phosphatidylserine (13-methyl-tetradecanoyl, iso-C15) => Carbon dioxide + Phosphatidylethanolamine (13-methyl-tetradecanoyl, iso-C15) | cytosol | 4.1.1.65 | SA61_RS13335 | -
G3PATI16: isohexadecanoyl-glycerol-3-phosphate O-acyltransferase | Glycerol 3-phosphate + proton + fa6coa,Iso-C16:0 CoA Isohexadecanoyl-CoA => 1-isohexadecanoyl-sn-glycerol 3-phosphate (14-methyl-pentadecanoyl, iso-C16) + Coenzyme A | cytosol | 2.3.1.15 | (WP_001272784.1 or SA61_RS16830) or (SA61_RS23550 and SA61_RS21225) | -
ACOAAGPATI16: isohexadecanoyl-1-acylglycerol-3-phosphate O-acyltransferase | 1-isohexadecanoyl-sn-glycerol 3-phosphate (14-methyl-pentadecanoyl, iso-C16) + fa6coa,Iso-C16:0 CoA Isohexadecanoyl-CoA => Coenzyme A + proton + 1,2-diisohexadecanoyl-sn-glycerol 3-phosphate (14-methyl-pentadecanoyl, iso-C16) | cytosol | 2.3.1.51 | WP_000965730.1 or SA61_RS11210 | -
DASYNI16: isohexadecanoyl-phosphatidate cytidylyltransferase | CTP + proton + 1,2-diisohexadecanoyl-sn-glycerol 3-phosphate (14-methyl-pentadecanoyl, iso-C16) => CDP-1,2-diisohexadecanoylglycerol (14-methyl-pentadecanoyl, iso-C16) + Diphosphate | cytosol | 2.7.7.41 | WP_000922422.1 or SA61_RS26870 | -
PGSAI16: isohexadecanoyl-CDPdiacylglycerolsn-glycerol-3-phosphate 3-phosphatidyltransferase | CDP-1,2-diisohexadecanoylglycerol (14-methyl-pentadecanoyl, iso-C16) + Glycerol 3-phosphate => CMP + proton + Phosphatidylglycerophosphate (14-methylpentadecanoyl, iso-C16) | cytosol | 2.7.8.5 | WP_001160192.1 or SA61_RS12710 | -
PGPPI16: isohexadecanoyl-Phosphatidylglycerophosphate phosphohydrolase | Water + Phosphatidylglycerophosphate (14-methylpentadecanoyl, iso-C16) => Phosphatidylglycerol (14-methylpentadecanoyl, iso-C16) + hydrogenphosphate | cytosol | 3.1.3.27 | (SA61_RS18885 or WP_000154063.1) or (WP_000948651.1 or SA61_RS16285) | -
PSSAI16: isohexadecanoyl-CDPdiacylglycerol-serine O-phosphatidyltransferase | CDP-1,2-diisohexadecanoylglycerol (14-methyl-pentadecanoyl, iso-C16) + L-serine => CMP + proton + Phosphatidylserine (14-methyl-pentadecanoyl, iso-C16) | cytosol | 2.7.8.8 | SA61_RS08420 | -
PSDI16: isohexadecanoyl-phosphatidylserine decarboxylase | proton + Phosphatidylserine (14-methyl-pentadecanoyl, iso-C16) => Carbon dioxide + Phosphatidylethanolamine (14-methyl-pentadecanoyl, iso-C16) | cytosol | 4.1.1.65 | SA61_RS13335 | -
G3PATI17: isoheptadecanoyl-glycerol-3-phosphate O-acyltransferase | Glycerol 3-phosphate + fa11coa, Iso-C17:0 CoA Isoheptadecanoyl-CoA => 1-isoheptadecanoyl-sn-glycerol 3-phosphate (15-methyl-hexadecanoyl, iso-C17) + Coenzyme A | cytosol | 2.3.1.15 | (WP_001272784.1 or SA61_RS16830) or (SA61_RS21225 and SA61_RS23550) | -
ACOAAGPATI17: isoheptadecanoyl-1-acylglycerol-3-phosphate O-acyltransferase | 1-isoheptadecanoyl-sn-glycerol 3-phosphate (15-methyl-hexadecanoyl, iso-C17) + fa11coa, Iso-C17:0 CoA Isoheptadecanoyl-CoA => Coenzyme A + 1,2-diisoheptadecanoyl-sn-glycerol 3-phosphate (15-methyl-hexadecanoyl, iso-C17) | cytosol | 2.3.1.51 | WP_000965730.1 or SA61_RS11210 | -
DASYNI17: isoheptadecanoyl-phosphatidate cytidylyltransferase | CTP + proton + 1,2-diisoheptadecanoyl-sn-glycerol 3-phosphate (15-methyl-hexadecanoyl, iso-C17) => CDP-1,2-diisoheptadecanoylglycerol (15-methyl-hexadecanoyl, iso-C17) + Diphosphate | cytosol | 2.7.7.41 | WP_000922422.1 or SA61_RS26870 | -
PGSAI17: isoheptadecanoyl-CDPdiacylglycerolsn-glycerol-3-phosphate 3-phosphatidyltransferase | CDP-1,2-diisoheptadecanoylglycerol (15-methyl-hexadecanoyl, iso-C17) + Glycerol 3-phosphate => CMP + proton + Phosphatidylglycerophosphate (15-methyl-hexadecanoyl, iso-C17) | cytosol | 2.7.8.5 | WP_001160192.1 or SA61_RS12710 | -
PGPPI17: isoheptadecanoyl-Phosphatidylglycerophosphate phosphohydrolase | Water + Phosphatidylglycerophosphate (15-methyl-hexadecanoyl, iso-C17) => Phosphatidylglycerol (15-methyl-hexadecanoyl, iso-C17) + hydrogenphosphate | cytosol | 3.1.3.27 | (SA61_RS18885 or WP_000154063.1) or (SA61_RS16285 or WP_000948651.1) | -
PSSAI17: isoheptadecanoyl-CDPdiacylglycerol-serine O-phosphatidyltransferase | CDP-1,2-diisoheptadecanoylglycerol (15-methyl-hexadecanoyl, iso-C17) + L-serine => CMP + proton + Phosphatidylserine (15-methyl-hexadecanoyl, iso-C17) | cytosol | 2.7.8.8 | SA61_RS08420 | -
PSDI17: isoheptadecanoyl-phosphatidylserine decarboxylase | proton + Phosphatidylserine (15-methyl-hexadecanoyl, iso-C17) => Carbon dioxide + Phosphatidylethanolamine (15-methyl-hexadecanoyl, iso-C17) | cytosol | 4.1.1.65 | SA61_RS13335 | -
G3PD1: Glycerol-3-Phosphate Dehydrogenase (NAD) | Glycerol 3-phosphate + Nicotinamide adenine dinucleotide <=> Dihydroxyacetone phosphate + proton + Nicotinamide adenine dinucleotide - reduced | cytosol | 1.1.1.94 | SA61_RS25725 or SA61_RS25725 | -
ALKP: Alkaline Phosphatase | Dihydroxyacetone phosphate + Water => glycerone + hydrogenphosphate | cytosol | 3.1.3.1 | WP_000985574.1 or WP_000217910.1 | -
GPOAT: Acyl-CoA:glycerone-phosphate O-acyltransferase | Acyl coenzyme A + Dihydroxyacetone phosphate <=> 1-acylglycerone 3-phosphate(2-) + Coenzyme A + proton | cytosol | - | SA61_RS17100 or WP_001122767.1 | -
G3PD2: glycerol-3-phosphate dehydrogenase (NADP) | Glycerol 3-phosphate + Nicotinamide adenine dinucleotide phosphate => Dihydroxyacetone phosphate + proton + Nicotinamide adenine dinucleotide phosphate - reduced | cytosol | 1.1.1.94 | SA61_RS25725 or SA61_RS25725 | -
G3PD5: glycerol-3-phosphate dehydrogenase (ubiquinone-8) | Glycerol 3-phosphate + Ubiquinone-8 => Dihydroxyacetone phosphate + Ubiquinol-8 | cytosol | 1.1.99.5 | WP_000448178.1 | -
G3PD6: glycerol-3-phosphate dehydrogenase (menaquinone-8) | Glycerol 3-phosphate + Menaquinone 8 => Dihydroxyacetone phosphate + Menaquinol 8 | cytosol | 1.1.99.5 | SA61_RS14830 or ((WP_000667161.1 or SA61_RS08095) and SA61_RS08100) | -
G3PD7: glycerol-3-phosphate dehydrogenase (demethylmenaquinone-8) | 2-Demethylmenaquinone 8 + Glycerol 3-phosphate => 2-Demethylmenaquinol 8 + Dihydroxyacetone phosphate | cytosol | 1.1.99.5 | SA61_RS14830 or ((WP_000667161.1 or SA61_RS08095) and SA61_RS08100) | -
G3PD8i: glycerol 3 phosphate dehydrogenase FAD irreversible | Flavin adenine dinucleotide oxidized + Glycerol 3-phosphate => Dihydroxyacetone phosphate + Flavin adenine dinucleotide reduced | cytosol | - | (SA61_RS08095 or WP_000667161.1) or SA61_RS14830 or SA61_RS08100 or WP_000448178.1 | -
PSSA140: Phosphatidylserine syntase (n-C14:0) | CDP-1,2-ditetradecanoylglycerol + L-serine => CMP + proton + phosphatidylserine (ditetradecanoyl, n-C14:0) | cytosol | 2.7.8.8 | SA61_RS08420 | -
PSD140: Phosphatidylserine decarboxylase (n-C14:0) | proton + phosphatidylserine (ditetradecanoyl, n-C14:0) => Carbon dioxide + phosphatidylethanolamine (ditetradecanoyl, n-C14:0) | cytosol | 4.1.1.65 | SA61_RS13335 | -
ALAAH: N-Acyl-L-amino-acid amidohydrolase | N-Acyl-L-amino acid + Water <=> R total + proton + L-2-Amino acid | cytosol | - | WP_001277822.1 | -
CDPCCPT: CDP-choline:1-alkyl-2-acetylglycerol cholinephosphotransferase | 1-Alkyl-2-acetyl-sn-glycerol + CDPcholine <=> 2-Acetyl-1-alkyl-sn-glycero-3-phosphocholine + CMP + proton | cytosol | - | WP_000052221.1 | -
CHCOAL: 6-carboxyhexanoate-CoA ligase | ATP + Coenzyme A + Pimelate => AMP + Pimeloyl-CoA + Diphosphate | cytosol | 6.2.1.14 | - | -
DAGK120: diacylglycerol kinase (n-C12:0) | 1,2-Diacyl-sn-glycerol (didodecanoyl, n-C12:0) + ATP => ADP + proton + 1,2-didodecanoyl-sn-glycerol 3-phosphate | cytosol | 2.7.1.107 | WP_000002900.1 or SA61_RS16825 | -
DAGK140: diacylglycerol kinase (n-C14:0) | 1,2-Diacyl-sn-glycerol (ditetradecanoyl, n-C14:0) + ATP => ADP + proton + 1,2-ditetradecanoyl-sn-glycerol 3-phosphate | cytosol | 2.7.1.107 | SA61_RS16825 or WP_000002900.1 | -
DAGK141: diacylglycerol kinase (n-C14:1) | 1,2-Diacyl-sn-glycerol (ditetradec-7-enoyl, n-C14:1) + ATP => ADP + proton + 1,2-ditetradec-7-enoyl-sn-glycerol 3-phosphate | cytosol | 2.7.1.107 | SA61_RS16825 or WP_000002900.1 | -
DAGK160: diacylglycerol kinase (n-C16:0) | 1,2-Diacyl-sn-glycerol (dihexadecanoyl, n-C16:0) + ATP => ADP + proton + 1,2-dihexadecanoyl-sn-glycerol 3-phosphate | cytosol | 2.7.1.107 | SA61_RS16825 or WP_000002900.1 | -
DAGK161: diacylglycerol kinase (n-C16:1) | 1,2-Diacyl-sn-glycerol (dihexadec-9-enoyl, n-C16:1) + ATP => ADP + proton + 1,2-dihexadec-9-enoyl-sn-glycerol 3-phosphate | cytosol | 2.7.1.107 | WP_000002900.1 or SA61_RS16825 | -
DAGK180: diacylglycerol kinase (n-C18:0) | 1,2-Diacyl-sn-glycerol (dioctadecanoyl, n-C18:0) + ATP => ADP + proton + 1,2-dioctadecanoyl-sn-glycerol 3-phosphate | cytosol | 2.7.1.107 | WP_000002900.1 or SA61_RS16825 | -
DAGK181: diacylglycerol kinase (n-C18:1) | 1,2-Diacyl-sn-glycerol (dioctadec-11-enoyl, n-C18:1) + ATP => ADP + proton + 1,2-dioctadec-11-enoyl-sn-glycerol 3-phosphate | cytosol | 2.7.1.107 | WP_000002900.1 or SA61_RS16825 | -
EPCTX: Ethanolamine-Phosphate Cytidylyltransferase | (2-Aminoethyl)phosphonate + CTP + proton => CMP-2-aminoethylphosphonate + Diphosphate | cytosol | 2.7.7.14 | SA61_RS11460 | -
GPDDA1: Glycerophosphodiester Phosphodiesterase (Glycerophosphocholine) | sn-Glycero-3-phosphocholine + Water => Choline + Glycerol 3-phosphate + proton | cytosol | 3.1.4.2, 3.1.4.46 | (WP_000073548.1 or WP_000858952.1 or SA61_RS14960) or SA61_RS08110 | -
CHOLDH: Choline dehydrogenase (NADP) | Choline + Nicotinamide adenine dinucleotide phosphate <=> betaine aldehyde + proton + Nicotinamide adenine dinucleotide phosphate - reduced | cytosol | - | SA61_RS16475 or SA61_RS27040 or WP_000864936.1 or SA61_RS15565 or WP_000152567.1 | -
HMR_0634: Phosphatidylcholine:Sterol O-Acyltransferase | cholesterol + Phosphatidylcholine => lysophosphatidylcholine + cholesterol ester | cytosol | 2.3.1.43 | SA61_RS27615 or WP_000118931.1 | -
LPCHOL23AM: Lysolecithin 2,3-acylmutase | 2-Acyl-Sn-Glycero-3-Phosphocholine <=> lysophosphatidylcholine | cytosol | - | SA61_RS14450 or WP_000071169.1 | -
IAHDGK: anteisoheptadecanoyl-Diacylglycerol kinase | 1,2-Dianteisoheptadecanoyl-sn-glycerol + ATP => ADP + proton + 1,2-dianteisoheptadecanoyl-sn-glycerol 3-phosphate (14-methyl-hexadecanoyl, anteiso-C17) | cytosol | 2.7.1.107 | SA61_RS16825 or WP_000002900.1 | -
IAPDGK: anteisopentadecanoyl-Diacylglycerol kinase | 1,2-Dianteisopentadecanoyl-sn-glycerol + ATP => ADP + proton + 1,2-dianteisopentadecanoyl-sn-glycerol 3-phosphate (12-methyl-tetradecanoyl, anteiso-C15) | cytosol | 2.7.1.107 | SA61_RS16825 or WP_000002900.1 | -
IHDGK: isoheptadecanoyl-Diacylglycerol kinase | 1,2-Diisoheptadecanoyl-sn-glycerol + ATP => ADP + proton + 1,2-diisoheptadecanoyl-sn-glycerol 3-phosphate (15-methyl-hexadecanoyl, iso-C17) | cytosol | 2.7.1.107 | SA61_RS16825 or WP_000002900.1 | -
IHXDGK: isohexadecanoyl-Diacylglycerol kinase | 1,2-Diisohexadecanoyl-sn-glycerol + ATP => ADP + proton + 1,2-diisohexadecanoyl-sn-glycerol 3-phosphate (14-methyl-pentadecanoyl, iso-C16) | cytosol | 2.7.1.107 | WP_000002900.1 or SA61_RS16825 | -
IPDGK: isopentadecanoyl-Diacylglycerol kinase | 1,2-Diisopentadecanoyl-sn-glycerol + ATP => ADP + proton + 1,2-diisopentadecanoyl-sn-glycerol 3-phosphate (13-methyl-tetradecanoyl, iso-C15) | cytosol | 2.7.1.107 | SA61_RS16825 or WP_000002900.1 | -
ITDGK: isotetradecanoyl-Diacylglycerol kinase | 1,2-Diisotetradecanoyl-sn-glycerol + ATP => ADP + proton + 1,2-diisotetradecanoyl-sn-glycerol 3-phosphate (12-methyl-tridecanoyl, iso-C14) | cytosol | 2.7.1.107 | WP_000002900.1 or SA61_RS16825 | -
LPLIPAL1E120: Lysophospholipase L1 (2-acylglycerophosphoethanolamine, n-C12:0) | 1-Acyl-sn-glycero-3-phosphoethanolamine (n-C12:0) + Water => laurate + sn-Glycero-3-phosphoethanolamine + proton | cytosol | 3.1.1.5 | SA61_RS26450 or WP_000487685.1 | -
GPDDA2: Glycerophosphodiester phosphodiesterase (Glycerophosphoethanolamine) | sn-Glycero-3-phosphoethanolamine + Water => Ethanolamine + Glycerol 3-phosphate + proton | cytosol | 3.1.4.46 | (WP_000073548.1 or WP_000858952.1 or SA61_RS14960) or SA61_RS08110 | -
LPLIPAL1E140: Lysophospholipase L1 (2-acylglycerophosphoethanolamine, n-C14:0) | 1-Acyl-sn-glycero-3-phosphoethanolamine (n-C14:0) + Water => sn-Glycero-3-phosphoethanolamine + proton + tetradecanoate (n-C14:0) | cytosol | 3.1.1.5 | SA61_RS26450 or WP_000487685.1 | -
LPLIPAL1E141: Lysophospholipase L1 (2-acylglycerophosphoethanolamine, n-C14:1) | 1-Acyl-sn-glycero-3-phosphoethanolamine (n-C14:1) + Water => sn-Glycero-3-phosphoethanolamine + proton + tetradecenoate (n-C14:1) | cytosol | 3.1.1.5 | WP_000487685.1 or SA61_RS26450 | -
LPLIPAL1E160: Lysophospholipase L1 (2-acylglycerophosphoethanolamine, n-C16:0) | 1-Acyl-sn-glycero-3-phosphoethanolamine (n-C16:0) + Water => sn-Glycero-3-phosphoethanolamine + proton + Hexadecanoate (n-C16:0) | cytosol | 3.1.1.5 | WP_000487685.1 or SA61_RS26450 | -
LPLIPAL1E161: Lysophospholipase L1 (2-acylglycerophosphoethanolamine, n-C16:1) | 1-Acyl-sn-glycero-3-phosphoethanolamine (n-C16:1) + Water => sn-Glycero-3-phosphoethanolamine + proton + Hexadecenoate (n-C16:1) | cytosol | 3.1.1.5 | WP_000487685.1 or SA61_RS26450 | -
LPLIPAL1E180: Lysophospholipase L1 (2-acylglycerophosphoethanolamine, n-C18:0) | 1-Acyl-sn-glycero-3-phosphoethanolamine (n-C18:0) + Water => sn-Glycero-3-phosphoethanolamine + proton + octadecanoate (n-C18:0) | cytosol | 3.1.1.5 | SA61_RS26450 or WP_000487685.1 | -
LPLIPAL1E181: Lysophospholipase L1 (2-acylglycerophosphoethanolamine, n-C18:1) | 1-Acyl-sn-glycero-3-phosphoethanolamine (n-C18:1) + Water => sn-Glycero-3-phosphoethanolamine + proton + octadecenoate (n-C18:1) | cytosol | 3.1.1.5 | SA61_RS26450 or WP_000487685.1 | -
LPLIPAL1G120: Lysophospholipase L1 (2-acylglycerophosphoglycerol, n-C12:0) | 1-Acyl-sn-glycero-3-phosphoglycerol (n-C12:0) + Water => laurate + Glycerophosphoglycerol + proton | cytosol | 3.1.1.5 | WP_000487685.1 or SA61_RS26450 | -
GPDDA4: Glycerophosphodiester phosphodiesterase (Glycerophosphoglycerol) | Glycerophosphoglycerol + Water => Glycerol 3-phosphate + Glycerol + proton | cytosol | 3.1.4.46 | (SA61_RS14960 or WP_000858952.1 or WP_000073548.1) or SA61_RS08110 | -
LPLIPAL1G140: Lysophospholipase L1 (2-acylglycerophosphoglycerol, n-C14:0) | 1-Acyl-sn-glycero-3-phosphoglycerol (n-C14:0) + Water => Glycerophosphoglycerol + proton + tetradecanoate (n-C14:0) | cytosol | 3.1.1.5 | SA61_RS26450 or WP_000487685.1 | -
LPLIPAL1G141: Lysophospholipase L1 (2-acylglycerophosphoglycerol, n-C14:1) | 1-Acyl-sn-glycero-3-phosphoglycerol (n-C14:1) + Water => Glycerophosphoglycerol + proton + tetradecenoate (n-C14:1) | cytosol | 3.1.1.5 | SA61_RS26450 or WP_000487685.1 | -
LPLIPAL1G160: Lysophospholipase L1 (2-acylglycerophosphoglycerol, n-C16:0) | 1-Acyl-sn-glycero-3-phosphoglycerol (n-C16:0) + Water => Glycerophosphoglycerol + proton + Hexadecanoate (n-C16:0) | cytosol | 3.1.1.5 | WP_000487685.1 or SA61_RS26450 | -
LPLIPAL1G161: Lysophospholipase L1 (2-acylglycerophosphoglycerol, n-C16:1) | 1-Acyl-sn-glycero-3-phosphoglycerol (n-C16:1) + Water => Glycerophosphoglycerol + proton + Hexadecenoate (n-C16:1) | cytosol | 3.1.1.5 | SA61_RS26450 or WP_000487685.1 | -
LPLIPAL1G180: Lysophospholipase L1 (2-acylglycerophosphoglycerol, n-C18:0) | 1-Acyl-sn-glycero-3-phosphoglycerol (n-C18:0) + Water => Glycerophosphoglycerol + proton + octadecanoate (n-C18:0) | cytosol | 3.1.1.5 | WP_000487685.1 or SA61_RS26450 | -
LPLIPAL1G181: Lysophospholipase L1 (2-acylglycerophosphoglycerol, n-C18:1) | 1-Acyl-sn-glycero-3-phosphoglycerol (n-C18:1) + Water => Glycerophosphoglycerol + proton + octadecenoate (n-C18:1) | cytosol | 3.1.1.5 | SA61_RS26450 or WP_000487685.1 | -
LPLIPAL2A120: Lysophospholipase L2 (2-acylglycerophosphotidate, n-C12:0) | 2-dodecanoyl-sn-glycerol 3-phosphate + Water => laurate + Glycerol 3-phosphate + 2 proton | cytosol | 3.1.1.5 | WP_000487685.1 or SA61_RS26450 | -
LPLIPAL2A140: Lysophospholipase L2 (2-acylglycerophosphotidate, n-C14:0) | 2-tetradecanoyl-sn-glycerol 3-phosphate + Water => Glycerol 3-phosphate + 2 proton + tetradecanoate (n-C14:0) | cytosol | 3.1.1.5 | SA61_RS26450 or WP_000487685.1 | -
LPLIPAL2A141: Lysophospholipase L2 (2-acylglycerophosphotidate, n-C14:1) | 2-tetradec-7-enoyl-sn-glycerol 3-phosphate + Water => Glycerol 3-phosphate + 2 proton + tetradecenoate (n-C14:1) | cytosol | 3.1.1.5 | WP_000487685.1 or SA61_RS26450 | -
LPLIPAL2A160: Lysophospholipase L2 (2-acylglycerophosphotidate, n-C16:0) | 2-hexadecanoyl-sn-glycerol 3-phosphate + Water => Glycerol 3-phosphate + 2 proton + Hexadecanoate (n-C16:0) | cytosol | 3.1.1.5 | WP_000487685.1 or SA61_RS26450 | -
LPLIPAL2A161: Lysophospholipase L2 (2-acylglycerophosphotidate, n-C16:1) | 2-hexadec-9-enoyl-sn-glycerol 3-phosphate + Water => Glycerol 3-phosphate + 2 proton + Hexadecenoate (n-C16:1) | cytosol | 3.1.1.5 | WP_000487685.1 or SA61_RS26450 | -
LPLIPAL2A180: Lysophospholipase L2 (2-acylglycerophosphotidate, n-C18:0) | 2-octadecanoyl-sn-glycerol 3-phosphate + Water => Glycerol 3-phosphate + 2 proton + octadecanoate (n-C18:0) | cytosol | 3.1.1.5 | WP_000487685.1 or SA61_RS26450 | -
LPLIPAL2A181: Lysophospholipase L2 (2-acylglycerophosphotidate, n-C18:1) | 2-octadec-11-enoyl-sn-glycerol 3-phosphate + Water => Glycerol 3-phosphate + 2 proton + octadecenoate (n-C18:1) | cytosol | 3.1.1.5 | SA61_RS26450 or WP_000487685.1 | -
LPLIPAL2E120: Lysophospholipase L2 (2-acylglycerophosphoethanolamine, n-C12:0) | 2-Acyl-sn-glycero-3-phosphoethanolamine (n-C12:0) + Water => laurate + sn-Glycero-3-phosphoethanolamine + proton | cytosol | 3.1.1.5 | SA61_RS26450 or WP_000487685.1 | -
LPLIPAL2E140: Lysophospholipase L2 (2-acylglycerophosphoethanolamine, n-C14:0) | 2-Acyl-sn-glycero-3-phosphoethanolamine (n-C14:0) + Water => sn-Glycero-3-phosphoethanolamine + proton + tetradecanoate (n-C14:0) | cytosol | 3.1.1.5 | WP_000487685.1 or SA61_RS26450 | -
LPLIPAL2E141: Lysophospholipase L2 (2-acylglycerophosphoethanolamine, n-C14:1) | 2-Acyl-sn-glycero-3-phosphoethanolamine (n-C14:1) + Water => sn-Glycero-3-phosphoethanolamine + proton + tetradecenoate (n-C14:1) | cytosol | 3.1.1.5 | WP_000487685.1 or SA61_RS26450 | -
LPLIPAL2E160: Lysophospholipase L2 (2-acylglycerophosphoethanolamine, n-C16:0) | 2-Acyl-sn-glycero-3-phosphoethanolamine (n-C16:0) + Water => sn-Glycero-3-phosphoethanolamine + proton + Hexadecanoate (n-C16:0) | cytosol | 3.1.1.5 | SA61_RS26450 or WP_000487685.1 | -
LPLIPAL2E161: Lysophospholipase L2 (2-acylglycerophosphoethanolamine, n-C16:1) | 2-Acyl-sn-glycero-3-phosphoethanolamine (n-C16:1) + Water => sn-Glycero-3-phosphoethanolamine + proton + Hexadecenoate (n-C16:1) | cytosol | 3.1.1.5 | SA61_RS26450 or WP_000487685.1 | -
LPLIPAL2E180: Lysophospholipase L2 (2-acylglycerophosphoethanolamine, n-C18:0) | 2-Acyl-sn-glycero-3-phosphoethanolamine (n-C18:0) + Water => sn-Glycero-3-phosphoethanolamine + proton + octadecanoate (n-C18:0) | cytosol | 3.1.1.5 | WP_000487685.1 or SA61_RS26450 | -
LPLIPAL2E181: Lysophospholipase L2 (2-acylglycerophosphoethanolamine, n-C18:1) | 2-Acyl-sn-glycero-3-phosphoethanolamine (n-C18:1) + Water => sn-Glycero-3-phosphoethanolamine + proton + octadecenoate (n-C18:1) | cytosol | 3.1.1.5 | SA61_RS26450 or WP_000487685.1 | -
LPLIPAL2G120: Lysophospholipase L2 (2-acylglycerophosphoglycerol, n-C12:0) | 2-Acyl-sn-glycero-3-phosphoglycerol (n-C12:0) + Water => laurate + Glycerophosphoglycerol + proton | cytosol | 3.1.1.5 | SA61_RS26450 or WP_000487685.1 | -
LPLIPAL2G140: Lysophospholipase L2 (2-acylglycerophosphoglycerol, n-C14:0) | 2-Acyl-sn-glycero-3-phosphoglycerol (n-C14:0) + Water => Glycerophosphoglycerol + proton + tetradecanoate (n-C14:0) | cytosol | 3.1.1.5 | SA61_RS26450 or WP_000487685.1 | -
LPLIPAL2G141: Lysophospholipase L2 (2-acylglycerophosphoglycerol, n-C14:1) | 2-Acyl-sn-glycero-3-phosphoglycerol (n-C14:1) + Water => Glycerophosphoglycerol + proton + tetradecenoate (n-C14:1) | cytosol | 3.1.1.5 | WP_000487685.1 or SA61_RS26450 | -
LPLIPAL2G160: Lysophospholipase L2 (2-acylglycerophosphoglycerol, n-C16:0) | 2-Acyl-sn-glycero-3-phosphoglycerol (n-C16:0) + Water => Glycerophosphoglycerol + proton + Hexadecanoate (n-C16:0) | cytosol | 3.1.1.5 | SA61_RS26450 or WP_000487685.1 | -
LPLIPAL2G161: Lysophospholipase L2 (2-acylglycerophosphoglycerol, n-C16:1) | 2-Acyl-sn-glycero-3-phosphoglycerol (n-C16:1) + Water => Glycerophosphoglycerol + proton + Hexadecenoate (n-C16:1) | cytosol | 3.1.1.5 | WP_000487685.1 or SA61_RS26450 | -
LPLIPAL2G180: Lysophospholipase L2 (2-acylglycerophosphoglycerol, n-C18:0) | 2-Acyl-sn-glycero-3-phosphoglycerol (n-C18:0) + Water => Glycerophosphoglycerol + proton + octadecanoate (n-C18:0) | cytosol | 3.1.1.5 | SA61_RS26450 or WP_000487685.1 | -
LPLIPAL2G181: Lysophospholipase L2 (2-acylglycerophosphoglycerol, n-C18:1) | 2-Acyl-sn-glycero-3-phosphoglycerol (n-C18:1) + Water => Glycerophosphoglycerol + proton + octadecenoate (n-C18:1) | cytosol | 3.1.1.5 | SA61_RS26450 or WP_000487685.1 | -
SERPEAPH: Serine-phosphoethanolamine ethanolaminephosphohydrolase | Water + Serine phosphoethanolamine <=> O-phosphonatoethanaminium(1-) + proton + L-serine | cytosol | - | SA61_RS11260 | -
PETHCT: Phosphoethanolamine Cytidyltransferase | CTP + O-phosphonatoethanaminium(1-) + proton => CDP-ethanolamine(1-) + Diphosphate | cytosol | 2.7.7.14 | SA61_RS11460 | -
AGLPET: Alkyl Acylglycerol Phosphoethanolamine Transferase | 1-alkyl 2-acylglycerol + CDP-ethanolamine(1-) + proton => 1-alkyl 2-acylglycerol 3-phosphoethanolamine + CMP + Water | cytosol | - | WP_000964138.1 or SA61_RS18010 | -
r0480: S-Adenosyl-L-Methionine:Ethanolamine-Phosphate N-Methyltransferase | S-Adenosyl-L-methionine + O-phosphonatoethanaminium(1-) <=> N-methylethanolaminium phosphate(1-) + S-Adenosyl-L-homocysteine + proton | cytosol | 2.1.1.103 | WP_000138962.1 | -
MEAPCT: CTP:N-methylethanolamine-phosphate cytidylyltransferase | N-methylethanolaminium phosphate(1-) + CTP + proton <=> CDP-N-methylethanolamine + Diphosphate | cytosol | - | SA61_RS07055 or WP_000741640.1 | -